One subsystem of Block_7_Print_Model (tkn-tub/bioelectrodynamics), a genome-scale metabolic model of Homo sapiens: 60 reactions and 13 genes.
The model file names no subsystems; reactions are grouped by the subsystem or pathway that their identifiers have in BiGG, VMH, KEGG or MetaCyc, so a group may be only a fragment of its pathway.

reaction | equation | compartment | EC | gene rule | PMID
HMR 1315 | H2O + Thromboxane A2 -> 9S,11,15S-Trihydroxy-Thromboxa-5Z,13E-Dien-1-Oic Acid | endoplasmic_reticulum | - | - | -
HMR 1318 | 6-Oxo-Prostaglandin F1Alpha -> H2O + Prostaglandin I2 | cytoplasm | - | - | -
HMR 1321 | Prostaglandin-A2 + H2O -> Prostaglandin E2 | cytoplasm | 4.2.1.- | RPP14 or SCARF2 | -
Carbonyl Reductase [NADPH] 1 | H+ + NADPH + Prostaglandin E2 -> NADP+ + Prostaglandin F2Alpha | cytoplasm | 1.1.1.197 | CBR1 | -
HMR 1325 | NAD+ + Prostaglandin F2Alpha -> H+ + NADH + Prostaglandin H2 | cytoplasm | 1.1.1.188 | AKR1C3 | -
Thromboxane-A Synthase | Prostaglandin H2 -> Malonic Dialdehyde + (12S)-12-hydroxyheptadeca-5,8,10-trienoic acid (12S-HHT) + 2 H+ | cytoplasm | 5.3.99.5 | - | -
Prostaglandin-F Synthase | NADP+ + Prostaglandin F2Alpha -> H+ + NADPH + Prostaglandin H2 | cytoplasm | 1.1.1.188 | - | -
RE2069 | Prostaglandin E2 -> Prostaglandin-B2 + H2O | cytoplasm | - | - | -
HMR 1373 | Delta12-Prostaglandin J2 -> Prostaglandin J2 | cytoplasm | - | - | -
HMR 1332 | Prostaglandin J2 + H2O -> Prostaglandin D2 | cytoplasm | 1.1.1.184, 1.1.1.189 | - | -
(5Z, 13E)- (15S)-9Alpha, 11Alpha, 15-Trihydroxyprosta-5, 13-Dienoate:NADP+ 11-Oxidoreductase | H+ + NADPH + Prostaglandin D2 -> NADP+ + Prostaglandin F2Alpha | cytoplasm | 1.1.1.188 | AKR1C3 | -
RE3422 | Prostaglandin D2 -> 15-Deoxy-Pgd2 + H2O | cytoplasm | 1.4.3.6 | - | -
RE2080 | Prostaglandin J2 -> 15-Deoxy-Prostaglandin J2 + H2O | cytoplasm | - | - | -
Leukotriene C4 Carboxypeptidase | H2O + Leukotriene C4 -> Glycine + Leukotriene F4 | cytoplasm | 2.3.2.2 | - | -
Leukotriene D4 Dipeptidase | H2O + Leukotriene D4 -> Glycine + Leukotriene E4 | cytoplasm | 3.4.14.6 | - | -
Gamma-Glutamyltransferase | L-Glutamate + Leukotriene E4 -> H2O + Leukotriene F4 | cytoplasm | 2.3.2.2 | - | -
Cytochrome P450 Leukotriene B4 | W-Hydroxyl Leukotriene B4 + NADPH + 1.5 Oxygen -> 2 H2O + W-Carboxy Leukotriene B4 + NADP+ | endoplasmic_reticulum | - | - | -
Prostaglandin E Synthase | Prostaglandin H2 -> Prostaglandin E2 | endoplasmic_reticulum | 5.3.99.3 | PTGES2 or PTGES | -
RE1978 | Anandamide + H2O -> Arachidonate + Ethanolamine | cytoplasm | - | - | -
Arachidonate 5-Lipoxygenase | Arachidonate + Oxygen -> 5(S)-Hydroperoxyeicosatetraenoic Acid | cytoplasm | 1.13.11.34 | ALOX5 | -
Arachidonate 5-Lipoxygenase | 5(S)-Hydroperoxyeicosatetraenoic Acid -> H2O + Leukotriene A4 | cytoplasm | 1.13.11.34 | ALOX5 | -
Leukotriene A-4 Hydrolase | H2O + Leukotriene A4 -> Leukotriene B4 | cytoplasm | 3.3.2.6 | LTA4H | -
Carbonyl Reductase (NADPH) | Leukotriene B4 + NAD+ -> 12-Oxo-Leukotriene B4 + H+ + NADH | cytoplasm | 1.1.1.184 | CBR3 or CBR1 | -
RE3430 | 12-Oxo-Leukotriene B4 + H+ + NADH -> 10,11-Dihydro-12-Oxo-Ltb4 + NAD+ | cytoplasm | 1.4.3.6 | CBR1 | -
Carbonyl Reductase (NADPH) | 10,11-Dihydro-12-Oxo-Ltb4 + H+ + NADPH -> 10,11-Dihydro-Leukotriene B4 + NADP+ | cytoplasm | 1.1.1.184 | CBR3 or CBR1 | -
RE3431 | 10,11-Dihydro-Leukotriene B4 -> 10,11-Dihydro-12-Epi-Leukotriene B4 | cytoplasm | 2.5.1.10 | - | -
Leukotriene-B4 20-Monooxygenase | 10,11-Dihydro-12-Epi-Leukotriene B4 + H+ + NADPH + Oxygen -> 20-Oh-10,11-Dihydro-Leukotriene B4 + H2O + NADP+ | cytoplasm | 1.14.13.30 | - | -
Leukotriene-B4 20-Monooxygenase | 20-Oh-10,11-Dihydro-Leukotriene B4 + H+ + NADPH + Oxygen -> 10,11-Dihydro-20-Dihydroxy-Leukotriene B4 + H2O + NADP+ | cytoplasm | 1.14.13.30 | - | -
Leukotriene-B4 20-Monooxygenase | 10,11-Dihydro-20-Dihydroxy-Leukotriene B4 + H+ + NADPH + Oxygen -> 10,11-Dihydro-20-Trihydroxy-Leukotriene B4 + H2O + NADP+ | cytoplasm | 1.14.13.30 | - | -
RE3437 | 10,11-Dihydro-20-Trihydroxy-Leukotriene B4 -> 20-COOH-10,11-Dihydro-Leukotriene B4 + H2O + H+ | cytoplasm | 2.3.1.16 | - | -
RE2078 | Prostaglandin E2 -> Prostaglandin-A2 + H2O | mitochondrion | - | - | -
RE2079 | Prostaglandin D2 -> Prostaglandin J2 + H2O | endoplasmic_reticulum | - | - | -
RE3421 | Prostaglandin J2 -> Delta12-Prostaglandin J2 | endoplasmic_reticulum | - | - | -
RE2958 | H2O + Prostaglandin I2 -> 6-Oxo-Prostaglandin F1Alpha | endoplasmic_reticulum | - | - | -
Carbonyl Reductase (NADPH) | Leukotriene B4 + NAD+ -> 12-Oxo-Leukotriene B4 + H+ + NADH | mitochondrion | 1.1.1.184 | DHRS4 | -
RE3430 | 12-Oxo-Leukotriene B4 + H+ + NADH -> 10,11-Dihydro-12-Oxo-Ltb4 + NAD+ | mitochondrion | 1.14.13.30 | - | -
Carbonyl Reductase (NADPH) | 10,11-Dihydro-12-Oxo-Ltb4 + H+ + NADPH -> 10,11-Dihydro-12-Epi-Leukotriene B4 + NADP+ | mitochondrion | 1.1.1.184 | DHRS4 | -
Carbonyl Reductase (NADPH) | Leukotriene B4 + NAD+ -> 12-Oxo-Leukotriene B4 + H+ + NADH | peroxisome | 1.1.1.184 | DHRS4 | -
RE3430 | 12-Oxo-Leukotriene B4 + H+ + NADH -> 10,11-Dihydro-12-Oxo-Ltb4 + NAD+ | peroxisome | 1.14.13.30 | - | -
Carbonyl Reductase (NADPH) | 10,11-Dihydro-12-Oxo-Ltb4 + H+ + NADPH -> 10,11-Dihydro-12-Epi-Leukotriene B4 + NADP+ | peroxisome | 1.1.1.184 | DHRS4 | -
Alcohol Dehydrogenase | W-Hydroxyl Leukotriene B4 + NAD+ -> 20-Oxo-Leukotriene B4 + H+ + NADH | endoplasmic_reticulum | 1.1.1.1 | - | -
Aldehyde Dehydrogenase (NAD+) | 20-Oxo-Leukotriene B4 + H2O + NAD+ -> 2 H+ + W-Carboxy Leukotriene B4 + NADH | endoplasmic_reticulum | 1.2.1.3 | ALDH3A2 or ALDH3A1 | -
Aldehyde Dehydrogenase (NAD+) | 20-Oxo-Leukotriene B4 + H2O + NAD+ -> 2 H+ + W-Carboxy Leukotriene B4 + NADH | cytoplasm | 1.2.1.3 | ALDH9A1 or ALDH3A1 | -
Carbonyl Reductase (NADPH) | H+ + W-Carboxy Leukotriene B4 + NADPH -> 20-COOH-10,11-Dihydro-Leukotriene B4 + NADP+ | cytoplasm | 1.1.1.184 | CBR3 or CBR1 | -
Carbonyl Reductase (NADPH) | 6-Trans-Leukotriene B4 (5S,12R-Dihydroxy-6E,8E,10E,14Z-Eicosatetraenoic Acid) + NADP+ -> 5-Oxo-6-Trans-Leukotriene B4 + H+ + NADPH | cytoplasm | 1.1.1.184 | CBR3 or CBR1 | -
RE3423 | Delta12-Prostaglandin J2 -> 15-Deoxy-Prostaglandin J2 + H2O | cytoplasm | 1.4.3.6 | - | -
Arachidonate 5-Lipoxygenase | Oxygen + Timnodonic Acid C20:5, N-3 -> 5-Hydroperoxy-Epa | cytoplasm | 1.13.11.34 | - | -
RE3486 | 5-Hydroperoxy-Epa -> Leukotriene A5 + H2O | cytoplasm | 1.14.13.30 | - | -
Leukotriene-A4 Hydrolase | Leukotriene A5 + H2O -> Leukotriene B5 | cytoplasm | 3.3.2.6 | - | -
RE3493 | 5-Hydroperoxy-Epa + 2 H+ -> (+-)-5-Hydroxy-6E,8Z,11Z,14Z,17Z-Eicosapentaenoic Acid + H2O | cytoplasm | 1.3.3.6 | - | -
Prostaglandin-Endoperoxide Synthase | Oxygen + Timnodonic Acid C20:5, N-3 -> 15(S)-Hydroperoxy-Epe | cytoplasm | 1.14.99.1 | - | -
RE3490 | 15S-Hydroperoxyeicosatetraenoate -> 15(S)-(15R)-15-Hydroxyeicosa-5Z,8Z,11Z,13E,17Z-Pentaenoate + H2O | cytoplasm | 3.1.2.2 | - | -
Prostaglandin-E Synthase | Prostaglandin H3 -> Prostaglandin-E3 | cytoplasm | 5.3.99.3 | - | -
RE3524 | Prostaglandin D2 -> Delta12-Prostaglandin J2 + H2O | endoplasmic_reticulum | 3.3.2.6 | - | -
RE3566 | Prostaglandin-A2 -> Prostaglandin-C2 | cytoplasm | 1.13.11.31 | - | -
Prostaglandin-A1 Delta-Isomerase | Prostaglandin-C2 -> Prostaglandin-B2 | cytoplasm | 5.3.3.9 | - | -
Carbonyl Reductase (NADPH) | H+ + W-Carboxy Leukotriene B4 + NADPH -> 20-COOH-10,11-Dihydro-Leukotriene B4 + NADP+ | peroxisome | 1.1.1.184 | DHRS4 | -
Formation of Thromboxane B2 | H2O + Thromboxane A2 -> Thromboxane B2 | cytoplasm | - | - | -
NAD Dependent 11-Hydroxythromboxane B2 Dehydrogenase | NAD+ + Thromboxane B2 -> 11-Dehydrothromboxane B2 + H+ + NADH | cytoplasm | - | - | -
HMR 1317 | 11-Dehydrothromboxane B2 + H+ + NADH -> 9S,11,15S-Trihydroxy-Thromboxa-5Z,13E-Dien-1-Oic Acid + NAD+ | cytoplasm | 5.3.99.5 | - | -

Genes: ALOX5, CBR1, RPP14, SCARF2, AKR1C3, LTA4H, PTGES2, PTGES, CBR3, DHRS4, ALDH9A1, ALDH3A1, ALDH3A2

Subsystem: EICOSANOID METABOLISM